A KEGG organism pathway
Organism: Rickettsia typhi TH1527 (Prokaryotes > Bacteria > Alphaproteobacteria > Rickettsia)
Projected from a reference pathway through KEGG orthologs, so not all of it need apply to this organism.

Interactions and regulation (reference wiring, genes placed by orthology):
* RTTH1527_00030 [lpxA] activates KDO2-lipid A.

Genes:
* RTTH1527_00555: serine protease [K04771; EC 3.4.21.107]
* RTTH1527_01050: outer membrane protein tolC precursor [K12340]
* RTTH1527_00030: UDP-N-acetylglucosamine acyltransferase [K00677; EC 2.3.1.129]

Name of this pathway: Cationic antimicrobial peptide (CAMP) resistance - Rickettsia typhi TH1527
KEGG pathway rtt01503
Class: Human Diseases > Drug resistance: antimicrobial

Cationic antimicrobial peptides (CAMPs) play an important role in host defense against microbial infection and are key components of the innate immune response. These are found among all classes of life ranging from prokaryotes to humans. In addition to the natural peptides, thousands of synthetic variants have been produced. CAMPs weaken the integrity of the bacterial inner and outer membranes and subsequently kill bacterial cells. On the other hand, bacteria have developed a number of mechanisms against CAMPs. These resistance mechanisms include decreased affinity to CAMPs by substitution of anionic cell surface constituents with cationic molecules; biosynthesis and crosslinking of cell envelope components; external trapping mechanisms that bind or neutralize the CAMPs by direct secretion of proteins, or the release of CAMPs binding molecules from the host cell surface; membrane efflux pumps; and production of peptidases.
